102611.3 (emmamglass/PATHGENN): Drug metabolism - other enzymes
Organism: Helicobacter pylori J166
3 reactions and 3 genes.
The model file names no subsystems; reactions are grouped by the subsystem or pathway that their identifiers have in BiGG, VMH, KEGG or MetaCyc, so a group may be only a fragment of its pathway.
The model names genes by KEGG entries, such as hhe:HH_1352. These are probably homologs, not this organism's own genes.

1. alpha-fluoro-beta-ureidopropionic acid amidohydrolase, EC 3.5.1.6
   2-Fluoro-3-ureidopropionic acid + H2O + 2 H+ -> alpha-Fluoro-beta-alanine + CO2 + NH3  (cytosol)
   Genes: hhe:HH_1352

2. 6-thioinosine 5'-monophosphate:NAD+ oxidoreductase, EC 1.1.1.205
   6-Thioinosine 5'-monophosphate + H2O + NAD <-> 6-Thioxanthine 5'-monophosphate + NADH + H+  (cytosol)
   Genes: hpl:HPB8_1038

3. 6-Thioxanthine 5'-Monophosphate:L-Glutamine Amido-Ligase (Amp-Forming), EC 6.3.5.2
   6-Thioxanthine 5'-monophosphate + H2O + ATP + L-Glutamine <-> 6-Thioguanosine monophosphate + PPi + AMP + L-Glutamate + 3 H+  (cytosol)
   Genes: hpy:HP0409

Genes: hpy:HP0409, hhe:HH_1352, hpl:HPB8_1038